One subsystem of EMBL GEMs Mameliella alba CGMCC 1 7290, a genome-scale metabolic model of Mameliella alba CGMCC 1 7290: 6 reactions and 8 genes.
The model file names no subsystems; reactions are grouped by the subsystem or pathway that their identifiers have in BiGG, VMH, KEGG or MetaCyc, so a group may be only a fragment of its pathway.

1. Malate synthase, EC 2.3.3.9
   Acetyl-CoA + Glyoxylate + H2O -> CoA + H+ + L-Malate  (cytosol)
   Genes: WP_074623247.1

2. Malic enzyme (NADP), EC 1.1.1.40
   L-Malate + NADP+ -> CO2 + NADPH + Pyruvate  (cytosol)
   Genes: WP_043142818.1 or WP_069209344.1

3. Inorganic diphosphatase, EC 3.6.1.1
   H2O + Diphosphate -> H+ + 2 Phosphate  (cytosol)
   Genes: WP_043138673.1 or WP_069211501.1 or WP_074622309.1

4. Inorganic triphosphatase, EC 3.6.1.25
   H2O + Inorganic triphosphate -> H+ + Phosphate + Diphosphate  (cytosol)
   Genes: WP_043138673.1 or WP_069211501.1

5. Phosphoenolpyruvate carboxylase, EC 4.1.1.31
   CO2 + H2O + Phosphoenolpyruvate -> H+ + Oxaloacetate + Phosphate  (cytosol)
   Genes: WP_074621296.1

6. Phosphoenolpyruvate carboxykinase, EC 4.1.1.49
   ATP + Oxaloacetate -> ADP + CO2 + Phosphoenolpyruvate  (cytosol)
   Genes: WP_043137507.1

Subsystem: Anaplerotic Reactions